ROS detoxification in Homo sapiens
Subsystem of blankName (saracardoso/Metabolic_Models), a genome-scale metabolic model of Homo sapiens. It holds 10 reactions and 4 genes.

1. MAR03960, EC 1.15.1.1
   2 H+ + 2 O2- -> H2O2 + O2  (cytosol)
   Genes: SOD3 or SOD2 or SOD1
   Evidence: PMID 17603022, 6240978, 7876265

2. MAR03980, EC 1.11.1.6
   2 H2O2 -> 2 H2O + O2  (cytosol)
   Genes: CAT
   Evidence: PMID 12054464, 1657986

3. MAR03982, EC 1.11.1.6
   2 H2O2 -> 2 H2O + O2  (mitochondria)
   Genes: CAT
   Evidence: PMID 12054464, 1657986

4. MAR04767, EC 2.4.1.95
   bilirubin + bilirubin-bisglucuronoside -> 2 bilirubin-monoglucuronoside  (endoplasmic reticulum)

5. MAR06608
   hydroxide -> hydroxyl radical  (cytosol) Closed in the default model.

6. MAR08409, EC 1.15.1.1
   2 H+ + 2 O2- -> H2O2 + O2  (extracellular)
   Genes: SOD3

7. MAR08410, EC 1.15.1.1
   2 H+ + 2 O2- -> H2O2 + O2  (mitochondria)
   Genes: SOD2

8. MAR08413, EC 1.15.1.1
   2 H+ + 2 O2- -> H2O2 + O2  (nucleus)
   Genes: SOD1

9. MAR08415, EC 1.15.1.1
   2 H+ + 2 O2- -> H2O2 + O2  (peroxisome)
   Genes: SOD1

10. Catalase (MAR12125)
   2 H2O2 -> 2 H2O + O2  (endoplasmic reticulum) Closed in the default model.